A KEGG organism pathway
Organism: Corynebacterium pseudotuberculosis PAT10 (Prokaryotes > Bacteria > Actinomycetota > Corynebacterium)
The steps and any description are KEGG's general ones. This genome's genes are matched to them by orthology.

Reactions
  L-Selenocysteine => L-Alanine + Hydrogen selenide. L-Selenocysteine + Reduced acceptor <=> Hydrogen selenide + L-Alanine + Acceptor (R03599, EC 4.4.1.16). Catalysed by cysteine desulfurase / selenocysteine lyase: csdA (CpPAT10_1086).
  Selenohomocysteine => L-Selenomethionine. Selenohomocysteine + 5-Methyltetrahydropteroyltri-L-glutamate <=> L-Selenomethionine + Tetrahydropteroyltri-L-glutamate (R09365, EC 2.1.1.13). Catalysed by 5-methyltetrahydrofolate--homocysteine methyltransferase: metH (CpPAT10_1046).
  L-Selenomethionine => Selenomethionyl-tRNA(Met). ATP + L-Selenomethionine + tRNA(Met) <=> AMP + Diphosphate + Selenomethionyl-tRNA(Met) (R04773, EC 6.1.1.10). Catalysed by methionyl-tRNA synthetase: metG (CpPAT10_0679).
  Selenite => Hydrogen selenide. Hydrogen selenide + 3 NADP+ + 3 H2O <=> Selenite + 3 NADPH + 5 H+ (R03596, EC 1.8.1.9). Catalysed by thioredoxin reductase (NADPH): trxB (CpPAT10_2103).
  Methylselenic acid => Methaneselenol. 2 NADPH + 2 H+ + Methylselenic acid <=> 2 NADP+ + 2 H2O + Methaneselenol (R09372, EC 1.8.1.9). Catalysed by thioredoxin reductase (NADPH): trxB.

The pathway described above: Selenocompound metabolism - Corynebacterium pseudotuberculosis PAT10
KEGG pathway cpz00450
Class: Metabolism > Metabolism of other amino acids
